# Cysteine and methionine metabolism - Bifidobacterium adolescentis BBMN23
KEGG pathway bado00270
Organism: Bifidobacterium adolescentis BBMN23 (Prokaryotes > Bacteria > Actinomycetota > Bifidobacterium)
Genes are placed on KEGG's reference pathway by orthology. The organism may not use every step.
Only part of this genome's gene assignments is listed here.
Class: Metabolism > Amino acid metabolism

Cysteine and methionine are sulfur-containing amino acids. Cysteine is synthesized from serine through different pathways in different organism groups. In bacteria and plants, cysteine is converted from serine (via acetylserine) by transfer of hydrogen sulfide. In animals, methionine-derived homocysteine is used as sulfur source and its condensation product with serine (cystathionine) is converted to cysteine. Cysteine is metabolized to pyruvate in multiple routes. Methionine is an essential amino acid, which animals cannot synthesize. In bacteria and plants, methionine is synthesized from aspartate. S-Adenosylmethionine (SAM), synthesized from methionine and ATP, is a methyl group donor in many important transfer reactions including DNA methylation for regulation of gene expression. SAM may also be used to regenerate methionine in the methionine salvage pathway.

## Methionine biosynthesis, aspartate => homoserine => methionine (module M00017, complete in this genome)
1. L-Aspartate => 4-Phospho-L-aspartate. ATP + L-Aspartate <=> ADP + 4-Phospho-L-aspartate (R00480, EC 2.7.2.4). Catalysed by aspartate kinase: BBMN23_0159.
2. 4-Phospho-L-aspartate => L-Aspartate 4-semialdehyde. L-Aspartate 4-semialdehyde + Orthophosphate + NADP+ <=> 4-Phospho-L-aspartate + NADPH + H+ (R02291, EC 1.2.1.11). Catalysed by aspartate-semialdehyde dehydrogenase: BBMN23_0161.
3. L-Aspartate 4-semialdehyde <=> L-Homoserine. L-Homoserine + NAD+ <=> L-Aspartate 4-semialdehyde + NADH + H+ (R01773, EC 1.1.1.3). Catalysed by homoserine dehydrogenase: BBMN23_1524. Alternatively: L-Homoserine + NADP+ <=> L-Aspartate 4-semialdehyde + NADPH + H+ (R01775, EC 1.1.1.3). Catalysed by homoserine dehydrogenase: BBMN23_1524.
4. L-Homoserine <=> O-Succinyl-L-homoserine. Succinyl-CoA + L-Homoserine <=> CoA + O-Succinyl-L-homoserine (R01777, EC 2.3.1.46). Catalysed by homoserine O-succinyltransferase/O-acetyltransferase: BBMN23_1542.
5. O-Succinyl-L-homoserine => L-Cystathionine. O-Succinyl-L-homoserine + L-Cysteine <=> L-Cystathionine + Succinate (R03260, EC 2.5.1.48). Catalysed by cystathionine gamma-synthase: BBMN23_0530.
6. From the product of step 3: L-Homoserine => O-Phospho-L-homoserine. ATP + L-Homoserine <=> ADP + O-Phospho-L-homoserine (R01771, EC 2.7.1.39). Catalysed by homoserine kinase: BBMN23_1523.
7. O-Phospho-L-homoserine => L-Cystathionine. Reaction R13363.
8. L-Cystathionine => L-Homocysteine. L-Cystathionine + H2O <=> L-Homocysteine + Ammonia + Pyruvate (R01286, EC 4.4.1.13). Catalysed by cysteine-S-conjugate beta-lyase: BBMN23_0547; cysteine-S-conjugate beta-lyase: BBMN23_0698, BBMN23_1338.
9. L-Homocysteine => L-Methionine. 5-Methyltetrahydropteroyltri-L-glutamate + L-Homocysteine <=> Tetrahydropteroyltri-L-glutamate + L-Methionine (R04405, EC 2.1.1.14). Catalysed by 5-methyltetrahydropteroyltriglutamate--homocysteine methyltransferase: BBMN23_0883.

## Methionine degradation (module M00035, partly present)
1. L-Methionine => S-Adenosyl-L-methionine. Orthophosphate + Diphosphate + S-Adenosyl-L-methionine <=> ATP + L-Methionine + H2O (R00177, EC 2.5.1.6). Catalysed by S-adenosylmethionine synthetase: BBMN23_0586.
2. S-Adenosyl-L-methionine => S-Adenosyl-L-homocysteine. S-Adenosyl-L-methionine + DNA cytosine <=> S-Adenosyl-L-homocysteine + 5-Methylcytosine in DNA (R04858, EC 2.1.1.37). Catalysed by DNA (cytosine-5)-methyltransferase 1: BBMN23_1355.
3. S-Adenosyl-L-homocysteine => L-Homocysteine. Reaction R00192.
4. L-Serine + L-Homocysteine => L-Cystathionine. L-Serine + L-Homocysteine <=> L-Cystathionine + H2O (R01290, EC 4.2.1.22). Catalysed by cystathionine beta-synthase: BBMN23_0529.

## Cysteine biosynthesis, methionine => cysteine (module M00609, partly present)
1. L-Methionine => S-Adenosyl-L-methionine. Reaction R00177 (BBMN23_0586), as in step 1 of module M00035.
2. S-Adenosyl-L-methionine => S-Adenosyl-L-homocysteine. Reaction R10404.
3. S-Adenosyl-L-homocysteine => S-Ribosyl-L-homocysteine. S-Adenosyl-L-homocysteine + H2O <=> S-Ribosyl-L-homocysteine + Adenine (R00194, EC 3.2.2.9). Catalysed by adenosylhomocysteine nucleosidase: BBMN23_0303.
4. S-Ribosyl-L-homocysteine => L-Homocysteine. S-Ribosyl-L-homocysteine <=> (S)-4,5-Dihydroxypentane-2,3-dione + L-Homocysteine (R01291, EC 4.4.1.21). Catalysed by S-ribosylhomocysteine lyase: BBMN23_0532.
5. L-Homocysteine => L-Cystathionine. Reaction R10305.
6. L-Cystathionine <=> L-Cysteine. Reaction R01001.

## Further reactions
* 5'-Methylthioadenosine => 5-Methylthio-D-ribose. 5'-Methylthioadenosine + H2O <=> Adenine + 5-Methylthio-D-ribose (R01401, EC 3.2.2.9). Catalysed by adenosylhomocysteine nucleosidase: BBMN23_0303.
* 5'-Methylthioadenosine => S-Methyl-5-thio-D-ribose 1-phosphate. 5'-Methylthioadenosine + Orthophosphate <=> Adenine + S-Methyl-5-thio-D-ribose 1-phosphate (R01402, EC 2.4.2.28). Catalysed by purine-nucleoside/S-methyl-5'-thioadenosine phosphorylase / adenosine deaminase: BBMN23_0296.
* Methanethiol => L-Methionine. O-Acetyl-L-homoserine + Methanethiol <=> L-Methionine + Acetate (R00651, EC 2.5.1.49). Catalysed by O-acetylhomoserine (thiol)-lyase: BBMN23_0453, BBMN23_0644.
* L-Homocysteine => L-Methionine. S-Methyl-L-methionine + L-Homocysteine <=> 2 L-Methionine (R11063, EC 2.1.1.10). Catalysed by homocysteine S-methyltransferase: BBMN23_1127.
* L-Homoserine => O-Acetyl-L-homoserine. Acetyl-CoA + L-Homoserine <=> CoA + O-Acetyl-L-homoserine (R01776, EC 2.3.1.31). Catalysed by homoserine O-succinyltransferase/O-acetyltransferase: BBMN23_1542.
* O-Acetyl-L-homoserine => L-Homocysteine. O-Acetyl-L-homoserine + Hydrogen sulfide <=> L-Homocysteine + Acetate (R01287, EC 2.5.1.49). Catalysed by O-acetylhomoserine (thiol)-lyase: BBMN23_0453, BBMN23_0644.
* O-Acetyl-L-homoserine => L-Homocysteine. O-Acetyl-L-homoserine + Thiosulfate + Thioredoxin + H+ <=> L-Homocysteine + Sulfite + Thioredoxin disulfide + Acetate (R02026). Catalysed by cystathionine gamma-synthase: BBMN23_0530; O-acetylhomoserine (thiol)-lyase: BBMN23_0453, BBMN23_0644.
* O-Acetyl-L-homoserine => L-Cystathionine. O-Acetyl-L-homoserine + L-Cysteine <=> L-Cystathionine + Acetate (R03217, EC 2.5.1.48). Catalysed by cystathionine gamma-synthase: BBMN23_0530.
* O-Succinyl-L-homoserine => 2-Oxobutanoate. O-Succinyl-L-homoserine + H2O <=> 2-Oxobutanoate + Succinate + Ammonia (R00999, EC 2.5.1.48). Catalysed by cystathionine gamma-synthase: BBMN23_0530.
* 2-Oxobutanoate <=> (S)-2-Aminobutanoate. (S)-2-Aminobutanoate + 2-Oxoglutarate <=> 2-Oxobutanoate + L-Glutamate (R10991, EC 2.6.1.42). Catalysed by branched-chain amino acid aminotransferase: BBMN23_0869.
* (S)-2-Aminobutanoate => gamma-L-Glutamyl-L-2-aminobutyrate. ATP + L-Glutamate + (S)-2-Aminobutanoate <=> ADP + Orthophosphate + gamma-L-Glutamyl-L-2-aminobutyrate (R10993, EC 6.3.2.2). Catalysed by glutamate---cysteine ligase: BBMN23_1386.
* O-Succinyl-L-homoserine => L-Homocysteine. O-Succinyl-L-homoserine + Hydrogen sulfide <=> L-Homocysteine + Succinate (R01288, EC 2.5.1.48). Catalysed by cystathionine gamma-synthase: BBMN23_0530.
* L-Cysteine <=> Pyruvate. L-Cysteine + H2O <=> Hydrogen sulfide + Pyruvate + Ammonia (R00782, EC 4.4.1.13). Catalysed by cysteine-S-conjugate beta-lyase: BBMN23_0547; cysteine-S-conjugate beta-lyase: BBMN23_0698, BBMN23_1338.
* 3-Sulfino-L-alanine => 3-Sulfinylpyruvate. 3-Sulfino-L-alanine + 2-Oxoglutarate <=> 3-Sulfinylpyruvate + L-Glutamate (R02619, EC 2.6.1.1). Catalysed by aspartate aminotransferase: BBMN23_0273; aspartate aminotransferase: BBMN23_0220.
* Mercaptopyruvate => 3-Mercaptolactate. 3-Mercaptolactate + NAD+ <=> Mercaptopyruvate + NADH + H+ (R03104, EC 1.1.1.27). Catalysed by L-lactate dehydrogenase: BBMN23_1262.
* L-Cysteine <=> Mercaptopyruvate. L-Cysteine + 2-Oxoglutarate <=> Mercaptopyruvate + Glutamate (R00896, EC 2.6.1.1). Catalysed by aspartate aminotransferase: BBMN23_0273; aspartate aminotransferase: BBMN23_0220.
* L-Cysteate <=> 3-Sulfopyruvate. L-Cysteate + 2-Oxoglutarate <=> 3-Sulfopyruvate + L-Glutamate (R02433, EC 2.6.1.1). Catalysed by aspartate aminotransferase: BBMN23_0273; aspartate aminotransferase: BBMN23_0220.
* L-Cystine => Thiocysteine. L-Cystine + H2O <=> Pyruvate + Ammonia + Thiocysteine (R02408, EC 4.4.1.13). Catalysed by cysteine-S-conjugate beta-lyase: BBMN23_0547; cysteine-S-conjugate beta-lyase: BBMN23_0698, BBMN23_1338.
* L-Serine => Dehydroalanine. L-Serine <=> Dehydroalanine + H2O (R00590, EC 4.3.1.17). Catalysed by L-serine dehydratase: BBMN23_0713.
* O-Phospho-L-serine <=> 3-Phosphonooxypyruvate. O-Phospho-L-serine + 2-Oxoglutarate <=> 3-Phosphonooxypyruvate + L-Glutamate (R04173, EC 2.6.1.52). Catalysed by phosphoserine aminotransferase: BBMN23_0414.
* 3-Phosphonooxypyruvate <=> 3-Phospho-D-glycerate. 3-Phospho-D-glycerate + NAD+ <=> 3-Phosphonooxypyruvate + NADH + H+ (R01513, EC 1.1.1.95). Catalysed by D-3-phosphoglycerate dehydrogenase / 2-oxoglutarate reductase: BBMN23_1257.

## Modules complete in this genome
* Methionine biosynthesis, aspartate => homoserine => methionine (M00017)
